Pyruvate Alanine Serine Interconversions in Staphylococcus aureus subsp. aureus JH1
Subsystem of Staphylococcus aureus subsp. aureus JH1 SEED model (ModelSEED/ProjectNotebooks), a genome-scale metabolic model of Staphylococcus aureus subsp. aureus JH1. It holds 3 reactions and 5 genes.

reaction | equation | compartment | EC | gene rule | PMID
rxn00278: L-Alanine:NAD+ oxidoreductase (deaminating) | H2O + NAD + L-Alanine ⇌ NADH + NH3 + Pyruvate + H+ | cytosol | 1.4.1.1 | (peg.323) or (peg.1362) | -
rxn00849: D-Alanine:2-oxoglutarate aminotransferase | 2-Oxoglutarate + D-Alanine ⇌ Pyruvate + D-Glutamate | cytosol | 2.6.1.21 | peg.109 | -
rxn00165: L-serine ammonia-lyase | L-Serine → NH3 + Pyruvate | cytosol | 4.3.1.17 | peg.1018 and peg.1019 | -

Genes: peg.323, peg.1362, peg.1018, peg.1019, peg.109